Path2Models BMID000000140808: Tetracycline biosynthesis
Organism: Rhodothermus marinus SG0.5JP17-172
2 reactions and 5 genes.
The model assigns no subsystems; reactions are grouped by the KEGG pathway of their KEGG reaction, so a group may be only a fragment of its pathway. Arrows are two-way because the pipeline did not curate directions.

1. 4-keto-anhydrotetracycline:FADH2 oxidoreductase (7-halogenating) (MNXR59853_i), EC 1.14.14.-
   2 H2O + FAD + 4-Dedimethylamine-4-oxo-anhydro-7-Cl-tetracycline <=> H(+) + FADH2 + dioxygen + Cl(-) + 4-Dedimethylamino-4-oxo-anhydrotetracycline  (intracellular)
   Genes: Rhom172_0794
   KEGG R05456

2. Acetyl-CoA:carbon-dioxide ligase (ADP-forming) (MNXR358_i), EC 6.4.1.2
   H(+) + malonyl-CoA(5-) + ADP + phosphate <=> acetyl-CoA(4-) + ATP + bicarbonate  (intracellular)
   Genes: Rhom172_0202 or Rhom172_2208 or Rhom172_2209 or Rhom172_2258
   KEGG R00742

Genes: Rhom172_0794, Rhom172_0202, Rhom172_2208, Rhom172_2209, Rhom172_2258